Generated from BioCyc Pathway/Genome Database (Guilouf/Stage_IRISA): glycogen degradation I
Organism: Bacillus subtilis subsp. subtilis str. 168
3 reactions and 1 gene.

1. Maltodextrin glucosidase (maltotriose), EC 3.2.1.20
   maltotriose + H2O → maltose + D-glucopyranose  (CCO-CYTOSOL)

2. Amylomaltase (maltotriose), EC 2.4.1.25
   maltotriose + maltose → maltotetraose + D-glucopyranose  (CCO-CYTOSOL)

3. RXN0-5182, EC 2.4.1.1
   maltotetraose + phosphate → maltotriose + alpha-D-glucopyranose 1-phosphate  (CCO-CYTOSOL)
   Genes: glgP